Porphyrin metabolism - Prosthecochloris sp. SCSIO W1103
KEGG pathway proi00860
Organism: Prosthecochloris sp. SCSIO W1103 (Prokaryotes > Bacteria > Chlorobiota > Prosthecochloris)
Derived from the reference map by orthology, which does not show that the pathway is active here.
Only part of this genome's gene assignments is listed here.
Class: Metabolism > Metabolism of cofactors and vitamins

Porphyrins are a group of chemical compounds with the backbone ring structure consisting of four linked pyrrole units. Metal complexes of porphyrins, as well as those of corrinoids with the one-carbon shorter ring structure, play important biological roles. They include iron-containing heme, magnesium-containing chlorophyll, nickel-containing coenzyme F430 and cobalt-containing cobamide (such as vitamin B12 coenzyme) as shown in this map.

Heme biosynthesis, plants and bacteria, glutamate => heme (module M00121, partly present):
1. L-Glutamate => L-Glutamyl-tRNA(Glu). tRNA(Glu) + L-Glutamate + ATP <=> L-Glutamyl-tRNA(Glu) + Diphosphate + AMP (R05578, EC 6.1.1.17). Catalysed by glutamyl-tRNA synthetase: gltX (OO005_02665).
2. L-Glutamyl-tRNA(Glu) => (S)-4-Amino-5-oxopentanoate. L-Glutamyl-tRNA(Glu) + NADPH + H+ <=> (S)-4-Amino-5-oxopentanoate + tRNA(Glu) + NADP+ (R04109, EC 1.2.1.70). Catalysed by glutamyl-tRNA reductase: hemA (OO005_08300).
3. (S)-4-Amino-5-oxopentanoate => 5-Aminolevulinate. 5-Aminolevulinate <=> (S)-4-Amino-5-oxopentanoate (R02272, EC 5.4.3.8). Catalysed by glutamate-1-semialdehyde 2,1-aminomutase: hemL (OO005_00950).
4. 5-Aminolevulinate => Porphobilinogen. 2 5-Aminolevulinate <=> Porphobilinogen + 2 H2O (R00036, EC 4.2.1.24). Catalysed by porphobilinogen synthase: hemB (OO005_08350).
5. Porphobilinogen => Hydroxymethylbilane. 4 Porphobilinogen + H2O <=> Hydroxymethylbilane + 4 Ammonia (R00084, EC 2.5.1.61). Catalysed by hydroxymethylbilane synthase: hemC (OO005_08305).
6. Hydroxymethylbilane => Uroporphyrinogen III. Hydroxymethylbilane <=> Uroporphyrinogen III + H2O (R03165, EC 4.2.1.75). Catalysed by uroporphyrinogen III methyltransferase / synthase: cobA (OO005_03185).
7. Uroporphyrinogen III => Coproporphyrinogen III. Uroporphyrinogen III <=> Coproporphyrinogen III + 4 CO2 (R03197, EC 4.1.1.37). Catalysed by uroporphyrinogen decarboxylase: hemE (OO005_11950).
8. Coproporphyrinogen III => Protoporphyrinogen IX. Coproporphyrinogen III + 2 S-Adenosyl-L-methionine <=> Protoporphyrinogen IX + 2 CO2 + 2 L-Methionine + 2 5'-Deoxyadenosine (R06895, EC 1.3.98.3). Catalysed by oxygen-independent coproporphyrinogen III oxidase: hemN (OO005_08985).
9. Protoporphyrinogen IX => Protoporphyrin. Reaction R03222 or R09489 or R12605.
10. Protoporphyrin => Heme. Reaction R00310.

Further reactions:
* Uroporphyrinogen III => Precorrin 2. 2 S-Adenosyl-L-methionine + Uroporphyrinogen III <=> 2 S-Adenosyl-L-homocysteine + Precorrin 2 (R03194, EC 2.1.1.107). Catalysed by uroporphyrin-III C-methyltransferase: cobA (OO005_06750); uroporphyrinogen III methyltransferase / synthase: cobA.
* Cobalt-sirohydrochlorin => Cobalt-factor III. Cobalt-sirohydrochlorin + S-Adenosyl-L-methionine <=> Cobalt-factor III + S-Adenosyl-L-homocysteine (R05808, EC 2.1.1.151). Catalysed by precorrin-2/cobalt-factor-2 C20-methyltransferase: cobI (OO005_06830).
* Cobalt-precorrin 5B => Cobalt-precorrin 6. Cobalt-precorrin 5B + S-Adenosyl-L-methionine <=> Cobalt-precorrin 6 + S-Adenosyl-L-homocysteine (R07773, EC 2.1.1.195). Catalysed by cobalt-precorrin-5B (C1)-methyltransferase: cbiD (OO005_06805).
* Cobalt-precorrin 6 => Cobalt-dihydro-precorrin 6. Cobalt-precorrin 6 + NADH + H+ <=> Cobalt-dihydro-precorrin 6 + NAD+ (R05812, EC 1.3.1.106). Catalysed by precorrin-6A/cobalt-precorrin-6A reductase: cobK (OO005_06810).
* Cobalt-dihydro-precorrin 6 => Cobalt-precorrin 7. Cobalt-dihydro-precorrin 6 + S-Adenosyl-L-methionine <=> Cobalt-precorrin 7 + S-Adenosyl-L-homocysteine + CO2 (R07774, EC 2.1.1.196). Catalysed by precorrin-6B C5,15-methyltransferase / cobalt-precorrin-6B C5,C15-methyltransferase: cbiE (OO005_06820).
* Cobalt-precorrin 7 => Cobalt-precorrin 8. Cobalt-precorrin 7 + S-Adenosyl-L-methionine <=> Cobalt-precorrin 8 + S-Adenosyl-L-homocysteine (R07775, EC 2.1.1.289). Catalysed by precorrin-6B C5,15-methyltransferase / cobalt-precorrin-6B C5,C15-methyltransferase: cbiE.
* Cobyrinate => Cob(II)yrinate a,c diamide. Cobyrinate + 2 L-Glutamine + 2 ATP + 2 H2O <=> Cob(II)yrinate a,c diamide + 2 L-Glutamate + 2 ADP + 2 Orthophosphate (R05815, EC 6.3.5.11). Catalysed by cobyrinic acid a,c-diamide synthase: cobB (OO005_03105), OO005_06745.
* Precorrin 2 => Precorrin 3A. S-Adenosyl-L-methionine + Precorrin 2 <=> S-Adenosyl-L-homocysteine + Precorrin 3A + H+ (R03948, EC 2.1.1.130). Catalysed by precorrin-2/cobalt-factor-2 C20-methyltransferase: cobI.
* Precorrin 6X => Precorrin 6Y. Precorrin 6Y + NADP+ <=> Precorrin 6X + NADPH + H+ (R05150, EC 1.3.1.54). Catalysed by precorrin-6A/cobalt-precorrin-6A reductase: cobK.
* Precorrin 6Y => Precorrin 8X. 2 S-Adenosyl-L-methionine + Precorrin 6Y <=> 2 S-Adenosyl-L-homocysteine + Precorrin 8X + CO2 (R05149, EC 2.1.1.132). Catalysed by precorrin-6B C5,15-methyltransferase / cobalt-precorrin-6B C5,C15-methyltransferase: cbiE.
* Hydrogenobyrinate => Hydrogenobyrinate a,c diamide. Hydrogenobyrinate + 2 L-Glutamine + 2 ATP + 2 H2O <=> Hydrogenobyrinate a,c diamide + 2 Orthophosphate + 2 L-Glutamate + 2 ADP (R05224, EC 6.3.5.9). Catalysed by cobyrinic acid a,c-diamide synthase: cobB, OO005_06745.
* Hydrogenobyrinate a,c diamide => Cob(II)yrinate a,c diamide. Hydrogenobyrinate a,c diamide + Cobalt ion + ATP + H2O <=> Cob(II)yrinate a,c diamide + Orthophosphate + ADP + H+ (R05227, EC 6.6.1.2). Catalysed by cobaltochelatase CobN: OO005_06640.
* Adenosyl cobyrinate hexaamide => Adenosyl cobinamide. ATP + Adenosyl cobyrinate hexaamide + (R)-1-Aminopropan-2-ol <=> ADP + Orthophosphate + Adenosyl cobinamide (R07302, EC 6.3.1.10). Catalysed by adenosylcobinamide-phosphate synthase: cbiB (OO005_06610).
* Adenosyl cobinamide => Adenosyl cobinamide phosphate. Adenosyl cobinamide + ATP <=> Adenosyl cobinamide phosphate + ADP (R05221, EC 2.7.1.156). Catalysed by adenosylcobinamide kinase / adenosylcobinamide-phosphate guanylyltransferase: cobU (OO005_06505).
* Adenosyl cobinamide => Adenosyl cobinamide phosphate. Adenosyl cobinamide + GTP <=> Adenosyl cobinamide phosphate + GDP (R06558, EC 2.7.1.156). Catalysed by adenosylcobinamide kinase / adenosylcobinamide-phosphate guanylyltransferase: cobU.
* Adenosyl cobyrinate hexaamide => Adenosyl cobinamide phosphate. Adenosyl cobyrinate hexaamide + D-1-Aminopropan-2-ol O-phosphate + ATP <=> Adenosyl cobinamide phosphate + ADP + Orthophosphate (R06529, EC 6.3.1.10). Catalysed by adenosylcobinamide-phosphate synthase: cbiB.
* Adenosyl cobinamide phosphate => Adenosine-GDP-cobinamide. Adenosyl cobinamide phosphate + GTP <=> Adenosine-GDP-cobinamide + Diphosphate (R05222, EC 2.7.7.62). Catalysed by adenosylcobinamide kinase / adenosylcobinamide-phosphate guanylyltransferase: cobU.
* Dimethylbenzimidazole => N1-(5-Phospho-alpha-D-ribosyl)-5,6-dimethylbenzimidazole. Nicotinate D-ribonucleotide + Dimethylbenzimidazole <=> Nicotinate + N1-(5-Phospho-alpha-D-ribosyl)-5,6-dimethylbenzimidazole + H+ (R04148, EC 2.4.2.21). Catalysed by nicotinate-nucleotide--dimethylbenzimidazole phosphoribosyltransferase: cobT (OO005_06500).
* Uroporphyrinogen I => Coproporphyrinogen I. Uroporphyrinogen I <=> Coproporphyrinogen I + 4 CO2 (R04972, EC 4.1.1.37). Catalysed by uroporphyrinogen decarboxylase: hemE.
* Protoporphyrin => Magnesium protoporphyrin. ATP + Protoporphyrin + Magnesium cation + H2O <=> ADP + Orthophosphate + Magnesium protoporphyrin + 2 H+ (R03877, EC 6.6.1.1). Catalysed by magnesium chelatase subunit H: bchH (OO005_01885); magnesium chelatase subunit D: OO005_06650; magnesium chelatase subunit I: OO005_06645.
* Magnesium protoporphyrin => Magnesium protoporphyrin monomethyl ester. S-Adenosyl-L-methionine + Magnesium protoporphyrin <=> S-Adenosyl-L-homocysteine + Magnesium protoporphyrin monomethyl ester (R04237, EC 2.1.1.11). Catalysed by magnesium-protoporphyrin O-methyltransferase: bchM (OO005_01875).
* Divinylprotochlorophyllide => Protochlorophyllide. Divinylprotochlorophyllide + 2 H+ <=> Protochlorophyllide (R06271). Catalysed by divinyl protochlorophyllide a 8-vinyl-reductase: bchJ (OO005_01680).
* Chlorophyllide => Chlorophyll a. Chlorophyllide + Phytyl diphosphate <=> Chlorophyll a + Diphosphate (R06284, EC 2.5.1.62). Catalysed by chlorophyll/bacteriochlorophyll a synthase: chlG (OO005_07345), chlG (OO005_09850).
* Chlorophyllide => 3-Vinylbacteriochlorophyllide a. Chlorophyllide + 2 Reduced ferredoxin + ATP + H2O + 2 H+ <=> 3-Vinylbacteriochlorophyllide a + 2 Oxidized ferredoxin + ADP + Orthophosphate (R09053, EC 1.3.7.15). Catalysed by 3,8-divinyl chlorophyllide a/chlorophyllide a reductase subunit Y: bchY (OO005_02305); 3,8-divinyl chlorophyllide a/chlorophyllide a reductase subunit Z: bchZ (OO005_00790).
* 3-Vinylbacteriochlorophyllide a => 3-Hydroxyethylbacteriochlorophyllide a. 3-Vinylbacteriochlorophyllide a + H2O <=> 3-Hydroxyethylbacteriochlorophyllide a (R09054, EC 4.2.1.165). Catalysed by 3-vinyl bacteriochlorophyllide hydratase: bchF (OO005_08275).
* 3-Hydroxyethylbacteriochlorophyllide a => Bacteriochlorophyllide a. 3-Hydroxyethylbacteriochlorophyllide a + NAD+ <=> Bacteriochlorophyllide a + NADH + H+ (R09055, EC 1.1.1.396). Catalysed by bacteriochlorophyllide a dehydrogenase: bchC (OO005_08280).
* Bacteriochlorophyllide b => Geranylgeranyl bacteriochlorophyllide b. Bacteriochlorophyllide b + Geranylgeranyl diphosphate <=> Geranylgeranyl bacteriochlorophyllide b + Diphosphate (R11517, EC 2.5.1.133). Catalysed by chlorophyll/bacteriochlorophyll a synthase: chlG.
* Bacteriochlorophyllide a => Geranylgeranyl bacteriochlorophyllide a. Geranylgeranyl diphosphate + Bacteriochlorophyllide a <=> Geranylgeranyl bacteriochlorophyllide a + Diphosphate (R11514, EC 2.5.1.133). Catalysed by chlorophyll/bacteriochlorophyll a synthase: chlG.
* Chlorophyllide => 3-Hydroxyethylchlorophyllide a. Chlorophyllide + H2O <=> 3-Hydroxyethylchlorophyllide a (R09059, EC 4.2.1.165). Catalysed by 3-vinyl bacteriochlorophyllide hydratase: bchF.
* 3-Hydroxyethylchlorophyllide a => 3-Hydroxyethylbacteriochlorophyllide a. 3-Hydroxyethylchlorophyllide a + 2 Reduced ferredoxin + ATP + H2O + 2 H+ <=> 3-Hydroxyethylbacteriochlorophyllide a + 2 Oxidized ferredoxin + ADP + Orthophosphate (R09060, EC 1.3.7.15). Catalysed by 3,8-divinyl chlorophyllide a/chlorophyllide a reductase subunit Y: bchY; 3,8-divinyl chlorophyllide a/chlorophyllide a reductase subunit Z: bchZ.
* Chlorophyllide => 8-Ethyl-12-methyl-3-vinylbacteriochlorophyllide d. Chlorophyllide + H2O <=> 8-Ethyl-12-methyl-3-vinylbacteriochlorophyllide d + Methanol + CO2 (R09061, EC 3.1.1.100). Catalysed by chlorophyllide a hydrolase: OO005_05855.
* 8,12-Diethyl-3-vinylbacteriochlorophyllide d => 12-Ethyl-8-propyl-3-vinylbacteriochlorophyllide d. 8,12-Diethyl-3-vinylbacteriochlorophyllide d + S-Adenosyl-L-methionine <=> 12-Ethyl-8-propyl-3-vinylbacteriochlorophyllide d + S-Adenosyl-L-homocysteine (R11508, EC 2.1.1.332). Catalysed by bacteriochlorophyllide d C-8(2)-methyltransferase: OO005_12020.
* 12-Ethyl-8-propyl-3-vinylbacteriochlorophyllide d => 12-Ethyl-8-isobutyl-3-vinylbacteriochlorophyllide d. 12-Ethyl-8-propyl-3-vinylbacteriochlorophyllide d + S-Adenosyl-L-methionine <=> 12-Ethyl-8-isobutyl-3-vinylbacteriochlorophyllide d + S-Adenosyl-L-homocysteine (R11509, EC 2.1.1.332). Catalysed by bacteriochlorophyllide d C-8(2)-methyltransferase: OO005_12020.
* Links 12-Ethyl-8-isobutyl-3-vinylbacteriochlorophyllide d and 12-Ethyl-8-isobutylbacteriochlorophyllide d. 12-Ethyl-8-isobutyl-3-vinylbacteriochlorophyllide d + H2O <=> 12-Ethyl-8-isobutylbacteriochlorophyllide d (R11513, EC 4.2.1.169). Catalysed by 3-vinyl bacteriochlorophyllide hydratase: bchF (OO005_12015).
* Links 12-Ethyl-8-propyl-3-vinylbacteriochlorophyllide d and 12-Ethyl-8-propylbacteriochlorophyllide d. 12-Ethyl-8-propyl-3-vinylbacteriochlorophyllide d + H2O <=> 12-Ethyl-8-propylbacteriochlorophyllide d (R11512, EC 4.2.1.169). Catalysed by 3-vinyl bacteriochlorophyllide hydratase: bchF.
* Links 8,12-Diethyl-3-vinylbacteriochlorophyllide d and 8,12-Diethylbacteriochlorophyllide d. 8,12-Diethyl-3-vinylbacteriochlorophyllide d + H2O <=> 8,12-Diethylbacteriochlorophyllide d (R11511, EC 4.2.1.169). Catalysed by 3-vinyl bacteriochlorophyllide hydratase: bchF.
* Links 8-Ethyl-12-methyl-3-vinylbacteriochlorophyllide d and 8-Ethyl-12-methylbacteriochlorophyllide d. 8-Ethyl-12-methyl-3-vinylbacteriochlorophyllide d + H2O <=> 8-Ethyl-12-methylbacteriochlorophyllide d (R11510, EC 4.2.1.169). Catalysed by 3-vinyl bacteriochlorophyllide hydratase: bchF.
* Chlorophyllide b => Chlorophyll b. Chlorophyllide b + Phytyl diphosphate <=> Chlorophyll b + Diphosphate (R09067, EC 2.5.1.62). Catalysed by chlorophyll/bacteriochlorophyll a synthase: chlG.
* Protochlorophyllide => Chlorophyllide. Chlorophyllide + Oxidized ferredoxin + 2 ADP + 2 Orthophosphate <=> Protochlorophyllide + Reduced ferredoxin + 2 ATP + 2 H2O (R06282, EC 1.3.7.7). Catalysed by light-independent protochlorophyllide reductase subunit L: bchL (OO005_01635); light-independent protochlorophyllide reductase subunit N: bchN (OO005_01625).
* 13(1)-Oxo-magnesium-protoporphyrin IX 13-monomethyl ester => Divinylprotochlorophyllide. 13(1)-Oxo-magnesium-protoporphyrin IX 13-monomethyl ester + S-Adenosyl-L-methionine <=> Divinylprotochlorophyllide + 5'-Deoxyadenosine + L-Methionine (R06270, EC 1.21.98.3). Catalysed by anaerobic magnesium-protoporphyrin IX monomethyl ester cyclase: bchE (OO005_01870).
* 13(1)-Hydroxy-magnesium-protoporphyrin IX 13-monomethyl ester => 13(1)-Oxo-magnesium-protoporphyrin IX 13-monomethyl ester. 13(1)-Hydroxy-magnesium-protoporphyrin IX 13-monomethyl ester + S-Adenosyl-L-methionine <=> 13(1)-Oxo-magnesium-protoporphyrin IX 13-monomethyl ester + 5'-Deoxyadenosine + L-Methionine (R06269, EC 1.21.98.3). Catalysed by anaerobic magnesium-protoporphyrin IX monomethyl ester cyclase: bchE.
* Magnesium protoporphyrin monomethyl ester => 13(1)-Hydroxy-magnesium-protoporphyrin IX 13-monomethyl ester. Magnesium protoporphyrin monomethyl ester + S-Adenosyl-L-methionine + H2O <=> 13(1)-Hydroxy-magnesium-protoporphyrin IX 13-monomethyl ester + 5'-Deoxyadenosine + L-Methionine (R06268, EC 1.21.98.3). Catalysed by anaerobic magnesium-protoporphyrin IX monomethyl ester cyclase: bchE.
* Fe2+ => Fe3+. Oxygen + 4 Fe2+ + 4 H+ <=> 4 Fe3+ + 2 H2O (R00078, EC 1.16.3.1). Catalysed by bacterioferritin: OO005_00425.
* Links Bacteriochlorophyllide d and Bacteriochlorophyllide c. Bacteriochlorophyllide d + S-Adenosyl-L-methionine <=> Bacteriochlorophyllide c + S-Adenosyl-L-homocysteine (R09063, EC 2.1.1.333). Catalysed by bacteriochlorophyllide d C-20 methyltransferase: bchU (OO005_12745).
* Bacteriochlorophyllide c => Bacteriochlorophyll c. Bacteriochlorophyllide c + trans,trans-Farnesyl diphosphate <=> Bacteriochlorophyll c + Diphosphate (R09064, EC 2.5.1.-). Catalysed by bacteriochlorophyll c synthase: OO005_08045.
* Links Bacteriochlorophyllide d and Bacteriochlorophyll d. Bacteriochlorophyllide d + trans,trans-Farnesyl diphosphate <=> Bacteriochlorophyll d + Diphosphate (R09065, EC 2.5.1.-). Catalysed by bacteriochlorophyll c synthase: OO005_08045.
